Alternate Carbon Metabolism in Drosophila melanogaster
Subsystem of No description (dengxiao01/model_contorl), a genome-scale metabolic model of Drosophila melanogaster. It holds 3 reactions and 3 genes.
The model file names no subsystems; reactions are grouped by the subsystem or pathway that their identifiers have in BiGG, VMH, KEGG or MetaCyc, so a group may be only a fragment of its pathway.

1. mnxr115917, EC 3.5.99.6
   alpha-D-glucosamine 6-phosphate + H2O <-> beta-D-fructose 6-phosphate + NH4(+)  (generic compartment 1)
   Genes: Oscillin;Gnpda1;CG6957

2. mnxr145703, EC 5.4.2.2, 5.4.2.8
   alpha-D-mannose 6-phosphate <-> alpha-D-mannose 1-phosphate  (generic compartment 1)
   Genes: Pmm2;CG10688

3. mnxr190617, EC 3.5.1.25
   alpha-D-glucosamine 6-phosphate + acetate <-> N-acetyl-alpha-D-glucosamine 6-phosphate + H2O  (generic compartment 1)
   Genes: CG17065

Genes: Oscillin;Gnpda1;CG6957, Pmm2;CG10688, CG17065